Inositol phosphate metabolism in Clostridium novyi (strain NT)
Subsystem of Path2Models BMID000000141252, a genome-scale metabolic model of Clostridium novyi (strain NT). It holds 3 reactions and 5 genes.
The model assigns no subsystems; reactions are grouped by the KEGG pathway of their KEGG reaction, so a group may be only a fragment of its pathway. Arrows are two-way because the pipeline did not curate directions.

reaction | equation | compartment | EC | gene rule | PMID
D-glyceraldehyde-3-phosphate aldose-ketose-isomerase | glycerone phosphate <-> D-glyceraldehyde 3-phosphate | intracellular | 5.3.1.1 | tpiA [NT01CX_1412] or MetaCyc_GH98_544_MONOMER | -
1-Phosphatidyl-D-myo-inositol inositolphosphohydrolase | H2O + a 1-phosphatidyl-1D-myo-inositol <-> 1,2-diacyl-sn-glycerol + 1D-myo-inositol 1-phosphate(2-) | intracellular | 3.1.4.3, 4.6.1.13 | NT01CX_RS00565 [NT01CX_0979] or NT01CX_RS03810 [NT01CX_1638] | -
1-Phosphatidyl-1D-myo-inositol-4,5-bisphosphate inositoltrisphosphohydrolase | H2O + 1-phosphatidyl-1D-myo-inositol 3,4-bisphosphate <-> H(+) + 1D-myo-inositol 1,4,5-trisphosphate + 1,2-diacyl-sn-glycerol | intracellular | 3.1.4.11 | MetaCyc_GH98_770_MONOMER | -